Transport, extracellular in an organism or community that the file does not name (part 2 of 9)
Subsystem of Recon2.2_FBC_trimmed_final (PhysiCelldFBA/dfba_sbml_models), a genome-scale metabolic model of an organism or community that the file does not name. It holds 1339 reactions and 220 genes.
The model file names no subsystems; reactions are grouped by the subsystem or pathway that their identifiers have in BiGG, VMH, KEGG or MetaCyc, so a group may be only a fragment of its pathway.

121. Resistance-Nodulation-Cell Division (RND) TCDB:2.A.60.1.5
   S-glutathionyl-ethacrynic-acid [cytoplasm] + mono(glucosyluronic acid)bilirubin(2-) [extracellular space] + hydrogencarbonate [cytoplasm] <=> S-glutathionyl-ethacrynic-acid [extracellular space] + mono(glucosyluronic acid)bilirubin(2-) [cytoplasm] + hydrogencarbonate [extracellular space]
   Genes: HGNC_10959

122. Resistance-Nodulation-Cell Division (RND) TCDB:2.A.60.1.5
   S-glutathionyl-ethacrynic-acid [cytoplasm] + prostaglandin A1(1-) [extracellular space] + hydrogencarbonate [cytoplasm] <=> S-glutathionyl-ethacrynic-acid [extracellular space] + prostaglandin A1(1-) [cytoplasm] + hydrogencarbonate [extracellular space]
   Genes: HGNC_10959

123. Resistance-Nodulation-Cell Division (RND) TCDB:2.A.60.1.5
   S-glutathionyl-ethacrynic-acid [cytoplasm] + prostaglandin A2 [extracellular space] + hydrogencarbonate [cytoplasm] <=> S-glutathionyl-ethacrynic-acid [extracellular space] + prostaglandin A2 [cytoplasm] + hydrogencarbonate [extracellular space]
   Genes: HGNC_10959

124. Resistance-Nodulation-Cell Division (RND) TCDB:2.A.60.1.5
   S-glutathionyl-ethacrynic-acid [cytoplasm] + prostaglandin B1 [extracellular space] + hydrogencarbonate [cytoplasm] <=> S-glutathionyl-ethacrynic-acid [extracellular space] + prostaglandin B1 [cytoplasm] + hydrogencarbonate [extracellular space]
   Genes: HGNC_10959

125. Resistance-Nodulation-Cell Division (RND) TCDB:2.A.60.1.5
   S-glutathionyl-ethacrynic-acid [cytoplasm] + prostaglandin B2 [extracellular space] + hydrogencarbonate [cytoplasm] <=> S-glutathionyl-ethacrynic-acid [extracellular space] + prostaglandin B2 [cytoplasm] + hydrogencarbonate [extracellular space]
   Genes: HGNC_10959

126. Resistance-Nodulation-Cell Division (RND) TCDB:2.A.60.1.5
   S-glutathionyl-ethacrynic-acid [cytoplasm] + prostaglandin C1(1-) [extracellular space] + hydrogencarbonate [cytoplasm] <=> S-glutathionyl-ethacrynic-acid [extracellular space] + prostaglandin C1(1-) [cytoplasm] + hydrogencarbonate [extracellular space]
   Genes: HGNC_10959

127. Resistance-Nodulation-Cell Division (RND) TCDB:2.A.60.1.5
   S-glutathionyl-ethacrynic-acid [cytoplasm] + prostaglandin C2 [extracellular space] + hydrogencarbonate [cytoplasm] <=> S-glutathionyl-ethacrynic-acid [extracellular space] + prostaglandin C2 [cytoplasm] + hydrogencarbonate [extracellular space]
   Genes: HGNC_10959

128. Resistance-Nodulation-Cell Division (RND) TCDB:2.A.60.1.5
   S-glutathionyl-ethacrynic-acid [cytoplasm] + prostaglandin D1 [extracellular space] + hydrogencarbonate [cytoplasm] <=> S-glutathionyl-ethacrynic-acid [extracellular space] + prostaglandin D1 [cytoplasm] + hydrogencarbonate [extracellular space]
   Genes: HGNC_10959

129. Resistance-Nodulation-Cell Division (RND) TCDB:2.A.60.1.5
   S-glutathionyl-ethacrynic-acid [cytoplasm] + hydrogencarbonate [cytoplasm] + prostaglandin D2(1-) [extracellular space] <=> S-glutathionyl-ethacrynic-acid [extracellular space] + hydrogencarbonate [extracellular space] + prostaglandin D2(1-) [cytoplasm]
   Genes: HGNC_10959

130. Resistance-Nodulation-Cell Division (RND) TCDB:2.A.60.1.5
   S-glutathionyl-ethacrynic-acid [cytoplasm] + prostaglandin D3 [extracellular space] + hydrogencarbonate [cytoplasm] <=> S-glutathionyl-ethacrynic-acid [extracellular space] + prostaglandin D3 [cytoplasm] + hydrogencarbonate [extracellular space]
   Genes: HGNC_10959

131. Resistance-Nodulation-Cell Division (RND) TCDB:2.A.60.1.5
   S-glutathionyl-ethacrynic-acid [cytoplasm] + hydrogencarbonate [cytoplasm] + prostaglandin E1(1-) [extracellular space] <=> S-glutathionyl-ethacrynic-acid [extracellular space] + hydrogencarbonate [extracellular space] + prostaglandin E1(1-) [cytoplasm]
   Genes: HGNC_10959

132. Resistance-Nodulation-Cell Division (RND) TCDB:2.A.60.1.5
   S-glutathionyl-ethacrynic-acid [cytoplasm] + prostaglandin E3 [extracellular space] + hydrogencarbonate [cytoplasm] <=> S-glutathionyl-ethacrynic-acid [extracellular space] + prostaglandin E3 [cytoplasm] + hydrogencarbonate [extracellular space]
   Genes: HGNC_10959

133. Resistance-Nodulation-Cell Division (RND) TCDB:2.A.60.1.5
   S-glutathionyl-ethacrynic-acid [cytoplasm] + prostaglandin F1alpha [extracellular space] + hydrogencarbonate [cytoplasm] <=> S-glutathionyl-ethacrynic-acid [extracellular space] + prostaglandin F1alpha [cytoplasm] + hydrogencarbonate [extracellular space]
   Genes: HGNC_10959

134. Resistance-Nodulation-Cell Division (RND) TCDB:2.A.60.1.5
   S-glutathionyl-ethacrynic-acid [cytoplasm] + hydrogencarbonate [cytoplasm] + prostaglandin F2alpha(1-) [extracellular space] <=> S-glutathionyl-ethacrynic-acid [extracellular space] + hydrogencarbonate [extracellular space] + prostaglandin F2alpha(1-) [cytoplasm]
   Genes: HGNC_10959

135. Resistance-Nodulation-Cell Division (RND) TCDB:2.A.60.1.5
   S-glutathionyl-ethacrynic-acid [cytoplasm] + prostaglandin F2beta [extracellular space] + hydrogencarbonate [cytoplasm] <=> S-glutathionyl-ethacrynic-acid [extracellular space] + prostaglandin F2beta [cytoplasm] + hydrogencarbonate [extracellular space]
   Genes: HGNC_10959

136. Resistance-Nodulation-Cell Division (RND) TCDB:2.A.60.1.5
   S-glutathionyl-ethacrynic-acid [cytoplasm] + prostaglandin G2 [extracellular space] + hydrogencarbonate [cytoplasm] <=> S-glutathionyl-ethacrynic-acid [extracellular space] + prostaglandin G2 [cytoplasm] + hydrogencarbonate [extracellular space]
   Genes: HGNC_10959

137. Resistance-Nodulation-Cell Division (RND) TCDB:2.A.60.1.5
   S-glutathionyl-ethacrynic-acid [cytoplasm] + hydrogencarbonate [cytoplasm] + prostaglandin H2(1-) [extracellular space] <=> S-glutathionyl-ethacrynic-acid [extracellular space] + hydrogencarbonate [extracellular space] + prostaglandin H2(1-) [cytoplasm]
   Genes: HGNC_10959

138. Resistance-Nodulation-Cell Division (RND) TCDB:2.A.60.1.5
   S-glutathionyl-ethacrynic-acid [cytoplasm] + hydrogencarbonate [cytoplasm] + prostaglandin I2(1-) [extracellular space] <=> S-glutathionyl-ethacrynic-acid [extracellular space] + hydrogencarbonate [extracellular space] + prostaglandin I2(1-) [cytoplasm]
   Genes: HGNC_10959

139. Resistance-Nodulation-Cell Division (RND) TCDB:2.A.60.1.14
   S-glutathionyl-ethacrynic-acid [extracellular space] + hydrogencarbonate [extracellular space] + histaminium [cytoplasm] <=> S-glutathionyl-ethacrynic-acid [cytoplasm] + hydrogencarbonate [cytoplasm] + histaminium [extracellular space]
   Genes: HGNC_10956

140. ATP-binding Cassette (ABC) TCDB:3.A.1.208.15
   S-glutathionyl-ethacrynic-acid [cytoplasm] + ATP(4-) [cytoplasm] + H2O [cytoplasm] => S-glutathionyl-ethacrynic-acid [extracellular space] + ADP(3-) [cytoplasm] + H+ [cytoplasm] + phosphate [cytoplasm]
   Genes: HGNC_56

141. Resistance-Nodulation-Cell Division (RND) TCDB:2.A.60.1.14
   S-glutathionyl-ethacrynic-acid [extracellular space] + hydrogencarbonate [extracellular space] + noradrenaline [cytoplasm] <=> S-glutathionyl-ethacrynic-acid [cytoplasm] + hydrogencarbonate [cytoplasm] + noradrenaline [extracellular space]
   Genes: HGNC_10956

142. Resistance-Nodulation-Cell Division (RND) TCDB:2.A.60.1.14
   S-glutathionyl-ethacrynic-acid [extracellular space] + hydrogencarbonate [extracellular space] + serotonin(1+) [cytoplasm] <=> S-glutathionyl-ethacrynic-acid [cytoplasm] + hydrogencarbonate [cytoplasm] + serotonin(1+) [extracellular space]
   Genes: HGNC_10956

143. Resistance-Nodulation-Cell Division (RND) TCDB:2.A.60.1.14
   S-glutathionyl-ethacrynic-acid [extracellular space] + acetylcholine [cytoplasm] + hydrogencarbonate [extracellular space] <=> S-glutathionyl-ethacrynic-acid [cytoplasm] + acetylcholine [extracellular space] + hydrogencarbonate [cytoplasm]
   Genes: HGNC_10956

144. Resistance-Nodulation-Cell Division (RND) TCDB:2.A.60.1.14
   S-glutathionyl-ethacrynic-acid [extracellular space] + dopaminium(1+) [cytoplasm] + hydrogencarbonate [extracellular space] <=> S-glutathionyl-ethacrynic-acid [cytoplasm] + dopaminium(1+) [extracellular space] + hydrogencarbonate [cytoplasm]
   Genes: HGNC_10956

145. Dopamine reversible transport in via sodium symport (1:2)
   dopaminium(1+) [extracellular space] + 2 sodium(1+) [extracellular space] <=> dopaminium(1+) [cytoplasm] + 2 sodium(1+) [cytoplasm]
   Genes: HGNC_11048 or HGNC_11049

146. Dopamine uniport
   dopaminium(1+) [extracellular space] <=> dopaminium(1+) [cytoplasm]
   Genes: HGNC_10966 or HGNC_10967 or HGNC_10969

147. Dopamine secretion via secretory vesicle (ATP driven)
   ATP(4-) [cytoplasm] + dopaminium(1+) [cytoplasm] + H2O [cytoplasm] => ADP(3-) [cytoplasm] + dopaminium(1+) [extracellular space] + H+ [cytoplasm] + phosphate [cytoplasm]
   Genes: HGNC_10934 or HGNC_10935

148. Resistance-Nodulation-Cell Division (RND) TCDB:2.A.60.1.14
   dopaminium(1+) [extracellular space] + glutathionate(1-) [cytoplasm] + hydrogencarbonate [cytoplasm] <=> dopaminium(1+) [cytoplasm] + glutathionate(1-) [extracellular space] + hydrogencarbonate [extracellular space]
   Genes: HGNC_10956

149. Resistance-Nodulation-Cell Division (RND) TCDB:2.A.60.1.14
   glutathionyl-leuc4 [extracellular space] + dopaminium(1+) [cytoplasm] + hydrogencarbonate [extracellular space] <=> glutathionyl-leuc4 [cytoplasm] + dopaminium(1+) [extracellular space] + hydrogencarbonate [cytoplasm]
   Genes: HGNC_10956

150. ATP-binding Cassette (ABC) TCDB:3.A.1.208.15
   glutathionyl-leuc4 [cytoplasm] + ATP(4-) [cytoplasm] + H2O [cytoplasm] => glutathionyl-leuc4 [extracellular space] + ADP(3-) [cytoplasm] + H+ [cytoplasm] + phosphate [cytoplasm]
   Genes: HGNC_56

151. Resistance-Nodulation-Cell Division (RND) TCDB:2.A.60.1.14
   glutathionyl-leuc4 [cytoplasm] + hydrogencarbonate [cytoplasm] + taurocholate [extracellular space] <=> glutathionyl-leuc4 [extracellular space] + hydrogencarbonate [extracellular space] + taurocholate [cytoplasm]
   Genes: HGNC_10956

152. Resistance-Nodulation-Cell Division (RND) TCDB:2.A.60.1.14
   glutathionyl-leuc4 [cytoplasm] + hydrogencarbonate [cytoplasm] + taurochenodeoxycholate [extracellular space] <=> glutathionyl-leuc4 [extracellular space] + hydrogencarbonate [extracellular space] + taurochenodeoxycholate [cytoplasm]
   Genes: HGNC_10956

153. Resistance-Nodulation-Cell Division (RND) TCDB:2.A.60.1.14
   glutathionyl-leuc4 [cytoplasm] + sulfochenodeoxycholate [extracellular space] + hydrogencarbonate [cytoplasm] <=> glutathionyl-leuc4 [extracellular space] + sulfochenodeoxycholate [cytoplasm] + hydrogencarbonate [extracellular space]
   Genes: HGNC_10956

154. Resistance-Nodulation-Cell Division (RND) TCDB:2.A.60.1.14
   glutathionyl-leuc4 [cytoplasm] + bilirubin(2-) [extracellular space] + hydrogencarbonate [cytoplasm] <=> glutathionyl-leuc4 [extracellular space] + bilirubin(2-) [cytoplasm] + hydrogencarbonate [extracellular space]
   Genes: HGNC_10956

155. Resistance-Nodulation-Cell Division (RND) TCDB:2.A.60.1.14
   glutathionyl-leuc4 [cytoplasm] + hydrogencarbonate [cytoplasm] + L-thyroxine [extracellular space] <=> glutathionyl-leuc4 [extracellular space] + hydrogencarbonate [extracellular space] + L-thyroxine [cytoplasm]
   Genes: HGNC_10956

156. Resistance-Nodulation-Cell Division (RND) TCDB:2.A.60.1.14
   glutathionyl-leuc4 [cytoplasm] + hydrogencarbonate [cytoplasm] + 3,3',5-triiodo-L-thyronine [extracellular space] <=> glutathionyl-leuc4 [extracellular space] + hydrogencarbonate [extracellular space] + 3,3',5-triiodo-L-thyronine [cytoplasm]
   Genes: HGNC_10956

157. Resistance-Nodulation-Cell Division (RND) TCDB:2.A.60.1.14
   glutathionyl-leuc4 [cytoplasm] + hydrogencarbonate [cytoplasm] + prostaglandin E2(1-) [extracellular space] <=> glutathionyl-leuc4 [extracellular space] + hydrogencarbonate [extracellular space] + prostaglandin E2(1-) [cytoplasm]
   Genes: HGNC_10956

158. Resistance-Nodulation-Cell Division (RND) TCDB:2.A.60.1.5
   glutathionyl-leuc4 [cytoplasm] + arachidonate [extracellular space] + hydrogencarbonate [cytoplasm] <=> glutathionyl-leuc4 [extracellular space] + arachidonate [cytoplasm] + hydrogencarbonate [extracellular space]
   Genes: HGNC_10959

159. Resistance-Nodulation-Cell Division (RND) TCDB:2.A.60.1.5
   glutathionyl-leuc4 [cytoplasm] + hydrogencarbonate [cytoplasm] + leukotriene C4(2-) [extracellular space] <=> glutathionyl-leuc4 [extracellular space] + hydrogencarbonate [extracellular space] + leukotriene C4(2-) [cytoplasm]
   Genes: HGNC_10959

160. Resistance-Nodulation-Cell Division (RND) TCDB:2.A.60.1.5
   glutathionyl-leuc4 [cytoplasm] + estrone 3-sulfate(1-) [extracellular space] + hydrogencarbonate [cytoplasm] <=> glutathionyl-leuc4 [extracellular space] + estrone 3-sulfate(1-) [cytoplasm] + hydrogencarbonate [extracellular space]
   Genes: HGNC_10959

161. Resistance-Nodulation-Cell Division (RND) TCDB:2.A.60.1.5
   glutathionyl-leuc4 [cytoplasm] + dehydroepiandrosterone sulfate(1-) [extracellular space] + hydrogencarbonate [cytoplasm] <=> glutathionyl-leuc4 [extracellular space] + dehydroepiandrosterone sulfate(1-) [cytoplasm] + hydrogencarbonate [extracellular space]
   Genes: HGNC_10959

162. Resistance-Nodulation-Cell Division (RND) TCDB:2.A.60.1.5
   glutathionyl-leuc4 [cytoplasm] + hydrogencarbonate [cytoplasm] + leukotriene D4 [extracellular space] <=> glutathionyl-leuc4 [extracellular space] + hydrogencarbonate [extracellular space] + leukotriene D4 [cytoplasm]
   Genes: HGNC_10959

163. Resistance-Nodulation-Cell Division (RND) TCDB:2.A.60.1.5
   glutathionyl-leuc4 [cytoplasm] + hydrogencarbonate [cytoplasm] + 20-HETE(1-) [extracellular space] <=> glutathionyl-leuc4 [extracellular space] + hydrogencarbonate [extracellular space] + 20-HETE(1-) [cytoplasm]
   Genes: HGNC_10959

164. Resistance-Nodulation-Cell Division (RND) TCDB:2.A.60.1.5
   glutathionyl-leuc4 [cytoplasm] + hydrogencarbonate [cytoplasm] + leukotriene A4(1-) [extracellular space] <=> glutathionyl-leuc4 [extracellular space] + hydrogencarbonate [extracellular space] + leukotriene A4(1-) [cytoplasm]
   Genes: HGNC_10959

165. Resistance-Nodulation-Cell Division (RND) TCDB:2.A.60.1.5
   glutathionyl-leuc4 [cytoplasm] + hydrogencarbonate [cytoplasm] + leukotriene B4(1-) [extracellular space] <=> glutathionyl-leuc4 [extracellular space] + hydrogencarbonate [extracellular space] + leukotriene B4(1-) [cytoplasm]
   Genes: HGNC_10959

166. Resistance-Nodulation-Cell Division (RND) TCDB:2.A.60.1.5
   glutathionyl-leuc4 [cytoplasm] + hydrogencarbonate [cytoplasm] + leukotriene E4(1-) [extracellular space] <=> glutathionyl-leuc4 [extracellular space] + hydrogencarbonate [extracellular space] + leukotriene E4(1-) [cytoplasm]
   Genes: HGNC_10959

167. Resistance-Nodulation-Cell Division (RND) TCDB:2.A.60.1.5
   glutathionyl-leuc4 [cytoplasm] + hydrogencarbonate [cytoplasm] + leukotriene F4 [extracellular space] <=> glutathionyl-leuc4 [extracellular space] + hydrogencarbonate [extracellular space] + leukotriene F4 [cytoplasm]
   Genes: HGNC_10959

168. Resistance-Nodulation-Cell Division (RND) TCDB:2.A.60.1.5
   glutathionyl-leuc4 [cytoplasm] + mono(glucosyluronic acid)bilirubin(2-) [extracellular space] + hydrogencarbonate [cytoplasm] <=> glutathionyl-leuc4 [extracellular space] + mono(glucosyluronic acid)bilirubin(2-) [cytoplasm] + hydrogencarbonate [extracellular space]
   Genes: HGNC_10959

169. Resistance-Nodulation-Cell Division (RND) TCDB:2.A.60.1.5
   glutathionyl-leuc4 [cytoplasm] + prostaglandin A1(1-) [extracellular space] + hydrogencarbonate [cytoplasm] <=> glutathionyl-leuc4 [extracellular space] + prostaglandin A1(1-) [cytoplasm] + hydrogencarbonate [extracellular space]
   Genes: HGNC_10959

170. Resistance-Nodulation-Cell Division (RND) TCDB:2.A.60.1.5
   glutathionyl-leuc4 [cytoplasm] + prostaglandin A2 [extracellular space] + hydrogencarbonate [cytoplasm] <=> glutathionyl-leuc4 [extracellular space] + prostaglandin A2 [cytoplasm] + hydrogencarbonate [extracellular space]
   Genes: HGNC_10959

171. Resistance-Nodulation-Cell Division (RND) TCDB:2.A.60.1.5
   glutathionyl-leuc4 [cytoplasm] + prostaglandin B1 [extracellular space] + hydrogencarbonate [cytoplasm] <=> glutathionyl-leuc4 [extracellular space] + prostaglandin B1 [cytoplasm] + hydrogencarbonate [extracellular space]
   Genes: HGNC_10959

172. Resistance-Nodulation-Cell Division (RND) TCDB:2.A.60.1.5
   glutathionyl-leuc4 [cytoplasm] + prostaglandin B2 [extracellular space] + hydrogencarbonate [cytoplasm] <=> glutathionyl-leuc4 [extracellular space] + prostaglandin B2 [cytoplasm] + hydrogencarbonate [extracellular space]
   Genes: HGNC_10959

173. Resistance-Nodulation-Cell Division (RND) TCDB:2.A.60.1.5
   glutathionyl-leuc4 [cytoplasm] + prostaglandin C1(1-) [extracellular space] + hydrogencarbonate [cytoplasm] <=> glutathionyl-leuc4 [extracellular space] + prostaglandin C1(1-) [cytoplasm] + hydrogencarbonate [extracellular space]
   Genes: HGNC_10959

174. Resistance-Nodulation-Cell Division (RND) TCDB:2.A.60.1.5
   glutathionyl-leuc4 [cytoplasm] + prostaglandin C2 [extracellular space] + hydrogencarbonate [cytoplasm] <=> glutathionyl-leuc4 [extracellular space] + prostaglandin C2 [cytoplasm] + hydrogencarbonate [extracellular space]
   Genes: HGNC_10959

175. Resistance-Nodulation-Cell Division (RND) TCDB:2.A.60.1.5
   glutathionyl-leuc4 [cytoplasm] + prostaglandin D1 [extracellular space] + hydrogencarbonate [cytoplasm] <=> glutathionyl-leuc4 [extracellular space] + prostaglandin D1 [cytoplasm] + hydrogencarbonate [extracellular space]
   Genes: HGNC_10959

176. Resistance-Nodulation-Cell Division (RND) TCDB:2.A.60.1.5
   glutathionyl-leuc4 [cytoplasm] + hydrogencarbonate [cytoplasm] + prostaglandin D2(1-) [extracellular space] <=> glutathionyl-leuc4 [extracellular space] + hydrogencarbonate [extracellular space] + prostaglandin D2(1-) [cytoplasm]
   Genes: HGNC_10959

177. Resistance-Nodulation-Cell Division (RND) TCDB:2.A.60.1.5
   glutathionyl-leuc4 [cytoplasm] + prostaglandin D3 [extracellular space] + hydrogencarbonate [cytoplasm] <=> glutathionyl-leuc4 [extracellular space] + prostaglandin D3 [cytoplasm] + hydrogencarbonate [extracellular space]
   Genes: HGNC_10959

178. Resistance-Nodulation-Cell Division (RND) TCDB:2.A.60.1.5
   glutathionyl-leuc4 [cytoplasm] + hydrogencarbonate [cytoplasm] + prostaglandin E1(1-) [extracellular space] <=> glutathionyl-leuc4 [extracellular space] + hydrogencarbonate [extracellular space] + prostaglandin E1(1-) [cytoplasm]
   Genes: HGNC_10959

179. Resistance-Nodulation-Cell Division (RND) TCDB:2.A.60.1.5
   glutathionyl-leuc4 [cytoplasm] + prostaglandin E3 [extracellular space] + hydrogencarbonate [cytoplasm] <=> glutathionyl-leuc4 [extracellular space] + prostaglandin E3 [cytoplasm] + hydrogencarbonate [extracellular space]
   Genes: HGNC_10959

180. Resistance-Nodulation-Cell Division (RND) TCDB:2.A.60.1.5
   glutathionyl-leuc4 [cytoplasm] + prostaglandin F1alpha [extracellular space] + hydrogencarbonate [cytoplasm] <=> glutathionyl-leuc4 [extracellular space] + prostaglandin F1alpha [cytoplasm] + hydrogencarbonate [extracellular space]
   Genes: HGNC_10959

181. Resistance-Nodulation-Cell Division (RND) TCDB:2.A.60.1.5
   glutathionyl-leuc4 [cytoplasm] + hydrogencarbonate [cytoplasm] + prostaglandin F2alpha(1-) [extracellular space] <=> glutathionyl-leuc4 [extracellular space] + hydrogencarbonate [extracellular space] + prostaglandin F2alpha(1-) [cytoplasm]
   Genes: HGNC_10959

182. Resistance-Nodulation-Cell Division (RND) TCDB:2.A.60.1.5
   glutathionyl-leuc4 [cytoplasm] + prostaglandin F2beta [extracellular space] + hydrogencarbonate [cytoplasm] <=> glutathionyl-leuc4 [extracellular space] + prostaglandin F2beta [cytoplasm] + hydrogencarbonate [extracellular space]
   Genes: HGNC_10959

183. Resistance-Nodulation-Cell Division (RND) TCDB:2.A.60.1.5
   glutathionyl-leuc4 [cytoplasm] + prostaglandin G2 [extracellular space] + hydrogencarbonate [cytoplasm] <=> glutathionyl-leuc4 [extracellular space] + prostaglandin G2 [cytoplasm] + hydrogencarbonate [extracellular space]
   Genes: HGNC_10959

184. Resistance-Nodulation-Cell Division (RND) TCDB:2.A.60.1.5
   glutathionyl-leuc4 [cytoplasm] + hydrogencarbonate [cytoplasm] + prostaglandin H2(1-) [extracellular space] <=> glutathionyl-leuc4 [extracellular space] + hydrogencarbonate [extracellular space] + prostaglandin H2(1-) [cytoplasm]
   Genes: HGNC_10959

185. Resistance-Nodulation-Cell Division (RND) TCDB:2.A.60.1.5
   glutathionyl-leuc4 [cytoplasm] + hydrogencarbonate [cytoplasm] + prostaglandin I2(1-) [extracellular space] <=> glutathionyl-leuc4 [extracellular space] + hydrogencarbonate [extracellular space] + prostaglandin I2(1-) [cytoplasm]
   Genes: HGNC_10959

186. Resistance-Nodulation-Cell Division (RND) TCDB:2.A.60.1.14
   glutathionyl-leuc4 [extracellular space] + hydrogencarbonate [extracellular space] + histaminium [cytoplasm] <=> glutathionyl-leuc4 [cytoplasm] + hydrogencarbonate [cytoplasm] + histaminium [extracellular space]
   Genes: HGNC_10956

187. Resistance-Nodulation-Cell Division (RND) TCDB:2.A.60.1.14
   glutathionyl-leuc4 [extracellular space] + hydrogencarbonate [extracellular space] + noradrenaline [cytoplasm] <=> glutathionyl-leuc4 [cytoplasm] + hydrogencarbonate [cytoplasm] + noradrenaline [extracellular space]
   Genes: HGNC_10956

188. Resistance-Nodulation-Cell Division (RND) TCDB:2.A.60.1.14
   glutathionyl-leuc4 [extracellular space] + hydrogencarbonate [extracellular space] + serotonin(1+) [cytoplasm] <=> glutathionyl-leuc4 [cytoplasm] + hydrogencarbonate [cytoplasm] + serotonin(1+) [extracellular space]
   Genes: HGNC_10956

189. Resistance-Nodulation-Cell Division (RND) TCDB:2.A.60.1.14
   glutathionyl-leuc4 [extracellular space] + acetylcholine [cytoplasm] + hydrogencarbonate [extracellular space] <=> glutathionyl-leuc4 [cytoplasm] + acetylcholine [extracellular space] + hydrogencarbonate [cytoplasm]
   Genes: HGNC_10956

190. Resistance-Nodulation-Cell Division (RND) TCDB:2.A.60.1.14
   acetylcholine [extracellular space] + glutathionate(1-) [cytoplasm] + hydrogencarbonate [cytoplasm] <=> acetylcholine [cytoplasm] + glutathionate(1-) [extracellular space] + hydrogencarbonate [extracellular space]
   Genes: HGNC_10956

191. Acetylcholine secretion via secretory vesicle (ATP driven)
   acetylcholine [cytoplasm] + ATP(4-) [cytoplasm] + H2O [cytoplasm] => acetylcholine [extracellular space] + ADP(3-) [cytoplasm] + H+ [cytoplasm] + phosphate [cytoplasm]
   Genes: HGNC_10936

192. Major Facilitator(MFS) TCDB:2.A.1.19.1
   acetylcholine [extracellular space] <=> acetylcholine [cytoplasm]
   Genes: HGNC_10963

193. Resistance-Nodulation-Cell Division (RND) TCDB:2.A.60.1.14
   S-(2,4-dinitrophenyl)glutathione [extracellular space] + acetylcholine [cytoplasm] + hydrogencarbonate [extracellular space] <=> S-(2,4-dinitrophenyl)glutathione [cytoplasm] + acetylcholine [extracellular space] + hydrogencarbonate [cytoplasm]
   Genes: HGNC_10956

194. ATP-binding Cassette (ABC) TCDB:3.A.1.208.15
   S-(2,4-dinitrophenyl)glutathione [cytoplasm] + ATP(4-) [cytoplasm] + H2O [cytoplasm] => S-(2,4-dinitrophenyl)glutathione [extracellular space] + ADP(3-) [cytoplasm] + H+ [cytoplasm] + phosphate [cytoplasm]
   Genes: HGNC_56

195. Resistance-Nodulation-Cell Division (RND) TCDB:2.A.60.1.5
   S-(2,4-dinitrophenyl)glutathione [cytoplasm] + hydrogencarbonate [cytoplasm] + leukotriene A4(1-) [extracellular space] <=> S-(2,4-dinitrophenyl)glutathione [extracellular space] + hydrogencarbonate [extracellular space] + leukotriene A4(1-) [cytoplasm]
   Genes: HGNC_10959

196. Resistance-Nodulation-Cell Division (RND) TCDB:2.A.60.1.5
   S-(2,4-dinitrophenyl)glutathione [cytoplasm] + hydrogencarbonate [cytoplasm] + leukotriene B4(1-) [extracellular space] <=> S-(2,4-dinitrophenyl)glutathione [extracellular space] + hydrogencarbonate [extracellular space] + leukotriene B4(1-) [cytoplasm]
   Genes: HGNC_10959

197. Resistance-Nodulation-Cell Division (RND) TCDB:2.A.60.1.5
   S-(2,4-dinitrophenyl)glutathione [cytoplasm] + hydrogencarbonate [cytoplasm] + leukotriene E4(1-) [extracellular space] <=> S-(2,4-dinitrophenyl)glutathione [extracellular space] + hydrogencarbonate [extracellular space] + leukotriene E4(1-) [cytoplasm]
   Genes: HGNC_10959

198. Resistance-Nodulation-Cell Division (RND) TCDB:2.A.60.1.5
   S-(2,4-dinitrophenyl)glutathione [cytoplasm] + hydrogencarbonate [cytoplasm] + leukotriene F4 [extracellular space] <=> S-(2,4-dinitrophenyl)glutathione [extracellular space] + hydrogencarbonate [extracellular space] + leukotriene F4 [cytoplasm]
   Genes: HGNC_10959

199. Resistance-Nodulation-Cell Division (RND) TCDB:2.A.60.1.5
   S-(2,4-dinitrophenyl)glutathione [cytoplasm] + mono(glucosyluronic acid)bilirubin(2-) [extracellular space] + hydrogencarbonate [cytoplasm] <=> S-(2,4-dinitrophenyl)glutathione [extracellular space] + mono(glucosyluronic acid)bilirubin(2-) [cytoplasm] + hydrogencarbonate [extracellular space]
   Genes: HGNC_10959

200. Resistance-Nodulation-Cell Division (RND) TCDB:2.A.60.1.5
   S-(2,4-dinitrophenyl)glutathione [cytoplasm] + prostaglandin A1(1-) [extracellular space] + hydrogencarbonate [cytoplasm] <=> S-(2,4-dinitrophenyl)glutathione [extracellular space] + prostaglandin A1(1-) [cytoplasm] + hydrogencarbonate [extracellular space]
   Genes: HGNC_10959

201. Resistance-Nodulation-Cell Division (RND) TCDB:2.A.60.1.5
   S-(2,4-dinitrophenyl)glutathione [cytoplasm] + prostaglandin A2 [extracellular space] + hydrogencarbonate [cytoplasm] <=> S-(2,4-dinitrophenyl)glutathione [extracellular space] + prostaglandin A2 [cytoplasm] + hydrogencarbonate [extracellular space]
   Genes: HGNC_10959

202. Resistance-Nodulation-Cell Division (RND) TCDB:2.A.60.1.5
   S-(2,4-dinitrophenyl)glutathione [cytoplasm] + prostaglandin B1 [extracellular space] + hydrogencarbonate [cytoplasm] <=> S-(2,4-dinitrophenyl)glutathione [extracellular space] + prostaglandin B1 [cytoplasm] + hydrogencarbonate [extracellular space]
   Genes: HGNC_10959

203. Resistance-Nodulation-Cell Division (RND) TCDB:2.A.60.1.5
   S-(2,4-dinitrophenyl)glutathione [cytoplasm] + prostaglandin B2 [extracellular space] + hydrogencarbonate [cytoplasm] <=> S-(2,4-dinitrophenyl)glutathione [extracellular space] + prostaglandin B2 [cytoplasm] + hydrogencarbonate [extracellular space]
   Genes: HGNC_10959

204. Resistance-Nodulation-Cell Division (RND) TCDB:2.A.60.1.5
   S-(2,4-dinitrophenyl)glutathione [cytoplasm] + prostaglandin C1(1-) [extracellular space] + hydrogencarbonate [cytoplasm] <=> S-(2,4-dinitrophenyl)glutathione [extracellular space] + prostaglandin C1(1-) [cytoplasm] + hydrogencarbonate [extracellular space]
   Genes: HGNC_10959

205. Resistance-Nodulation-Cell Division (RND) TCDB:2.A.60.1.5
   S-(2,4-dinitrophenyl)glutathione [cytoplasm] + prostaglandin C2 [extracellular space] + hydrogencarbonate [cytoplasm] <=> S-(2,4-dinitrophenyl)glutathione [extracellular space] + prostaglandin C2 [cytoplasm] + hydrogencarbonate [extracellular space]
   Genes: HGNC_10959

206. Resistance-Nodulation-Cell Division (RND) TCDB:2.A.60.1.5
   S-(2,4-dinitrophenyl)glutathione [cytoplasm] + prostaglandin D1 [extracellular space] + hydrogencarbonate [cytoplasm] <=> S-(2,4-dinitrophenyl)glutathione [extracellular space] + prostaglandin D1 [cytoplasm] + hydrogencarbonate [extracellular space]
   Genes: HGNC_10959

207. Resistance-Nodulation-Cell Division (RND) TCDB:2.A.60.1.5
   S-(2,4-dinitrophenyl)glutathione [cytoplasm] + hydrogencarbonate [cytoplasm] + prostaglandin D2(1-) [extracellular space] <=> S-(2,4-dinitrophenyl)glutathione [extracellular space] + hydrogencarbonate [extracellular space] + prostaglandin D2(1-) [cytoplasm]
   Genes: HGNC_10959

208. Resistance-Nodulation-Cell Division (RND) TCDB:2.A.60.1.5
   S-(2,4-dinitrophenyl)glutathione [cytoplasm] + prostaglandin D3 [extracellular space] + hydrogencarbonate [cytoplasm] <=> S-(2,4-dinitrophenyl)glutathione [extracellular space] + prostaglandin D3 [cytoplasm] + hydrogencarbonate [extracellular space]
   Genes: HGNC_10959

209. Resistance-Nodulation-Cell Division (RND) TCDB:2.A.60.1.5
   S-(2,4-dinitrophenyl)glutathione [cytoplasm] + hydrogencarbonate [cytoplasm] + prostaglandin E1(1-) [extracellular space] <=> S-(2,4-dinitrophenyl)glutathione [extracellular space] + hydrogencarbonate [extracellular space] + prostaglandin E1(1-) [cytoplasm]
   Genes: HGNC_10959

210. Resistance-Nodulation-Cell Division (RND) TCDB:2.A.60.1.5
   S-(2,4-dinitrophenyl)glutathione [cytoplasm] + prostaglandin E3 [extracellular space] + hydrogencarbonate [cytoplasm] <=> S-(2,4-dinitrophenyl)glutathione [extracellular space] + prostaglandin E3 [cytoplasm] + hydrogencarbonate [extracellular space]
   Genes: HGNC_10959

211. Resistance-Nodulation-Cell Division (RND) TCDB:2.A.60.1.5
   S-(2,4-dinitrophenyl)glutathione [cytoplasm] + prostaglandin F1alpha [extracellular space] + hydrogencarbonate [cytoplasm] <=> S-(2,4-dinitrophenyl)glutathione [extracellular space] + prostaglandin F1alpha [cytoplasm] + hydrogencarbonate [extracellular space]
   Genes: HGNC_10959

212. Resistance-Nodulation-Cell Division (RND) TCDB:2.A.60.1.5
   S-(2,4-dinitrophenyl)glutathione [cytoplasm] + hydrogencarbonate [cytoplasm] + prostaglandin F2alpha(1-) [extracellular space] <=> S-(2,4-dinitrophenyl)glutathione [extracellular space] + hydrogencarbonate [extracellular space] + prostaglandin F2alpha(1-) [cytoplasm]
   Genes: HGNC_10959

213. Resistance-Nodulation-Cell Division (RND) TCDB:2.A.60.1.5
   S-(2,4-dinitrophenyl)glutathione [cytoplasm] + prostaglandin F2beta [extracellular space] + hydrogencarbonate [cytoplasm] <=> S-(2,4-dinitrophenyl)glutathione [extracellular space] + prostaglandin F2beta [cytoplasm] + hydrogencarbonate [extracellular space]
   Genes: HGNC_10959

214. Resistance-Nodulation-Cell Division (RND) TCDB:2.A.60.1.5
   S-(2,4-dinitrophenyl)glutathione [cytoplasm] + prostaglandin G2 [extracellular space] + hydrogencarbonate [cytoplasm] <=> S-(2,4-dinitrophenyl)glutathione [extracellular space] + prostaglandin G2 [cytoplasm] + hydrogencarbonate [extracellular space]
   Genes: HGNC_10959

215. Resistance-Nodulation-Cell Division (RND) TCDB:2.A.60.1.5
   S-(2,4-dinitrophenyl)glutathione [cytoplasm] + hydrogencarbonate [cytoplasm] + prostaglandin H2(1-) [extracellular space] <=> S-(2,4-dinitrophenyl)glutathione [extracellular space] + hydrogencarbonate [extracellular space] + prostaglandin H2(1-) [cytoplasm]
   Genes: HGNC_10959

216. Resistance-Nodulation-Cell Division (RND) TCDB:2.A.60.1.5
   S-(2,4-dinitrophenyl)glutathione [cytoplasm] + hydrogencarbonate [cytoplasm] + prostaglandin I2(1-) [extracellular space] <=> S-(2,4-dinitrophenyl)glutathione [extracellular space] + hydrogencarbonate [extracellular space] + prostaglandin I2(1-) [cytoplasm]
   Genes: HGNC_10959

217. Resistance-Nodulation-Cell Division (RND) TCDB:2.A.60.1.14
   S-(2,4-dinitrophenyl)glutathione [extracellular space] + hydrogencarbonate [extracellular space] + histaminium [cytoplasm] <=> S-(2,4-dinitrophenyl)glutathione [cytoplasm] + hydrogencarbonate [cytoplasm] + histaminium [extracellular space]
   Genes: HGNC_10956

218. Resistance-Nodulation-Cell Division (RND) TCDB:2.A.60.1.14
   S-(2,4-dinitrophenyl)glutathione [extracellular space] + hydrogencarbonate [extracellular space] + noradrenaline [cytoplasm] <=> S-(2,4-dinitrophenyl)glutathione [cytoplasm] + hydrogencarbonate [cytoplasm] + noradrenaline [extracellular space]
   Genes: HGNC_10956

219. Resistance-Nodulation-Cell Division (RND) TCDB:2.A.60.1.14
   S-(2,4-dinitrophenyl)glutathione [extracellular space] + hydrogencarbonate [extracellular space] + serotonin(1+) [cytoplasm] <=> S-(2,4-dinitrophenyl)glutathione [cytoplasm] + hydrogencarbonate [cytoplasm] + serotonin(1+) [extracellular space]
   Genes: HGNC_10956

220. Resistance-Nodulation-Cell Division (RND) TCDB:2.A.60.1.14
   S-(2,4-dinitrophenyl)glutathione [extracellular space] + dopaminium(1+) [cytoplasm] + hydrogencarbonate [extracellular space] <=> S-(2,4-dinitrophenyl)glutathione [cytoplasm] + dopaminium(1+) [extracellular space] + hydrogencarbonate [cytoplasm]
   Genes: HGNC_10956

221. dopa transport by ENT4
   dopaminium(1+) [extracellular space] + H+ [extracellular space] <=> dopaminium(1+) [cytoplasm] + H+ [cytoplasm]
   Genes: HGNC_23097

222. bilirubin monoglucuronide transport via bicarbonate countertransport
   mono(glucosyluronic acid)bilirubin(2-) [extracellular space] + hydrogencarbonate [cytoplasm] <=> mono(glucosyluronic acid)bilirubin(2-) [cytoplasm] + hydrogencarbonate [extracellular space]
   Genes: HGNC_10959 or HGNC_10961

223. bilirubin monoglucuronide transport MDR
   ATP(4-) [cytoplasm] + mono(glucosyluronic acid)bilirubin(2-) [cytoplasm] + H2O [cytoplasm] => ADP(3-) [cytoplasm] + mono(glucosyluronic acid)bilirubin(2-) [extracellular space] + H+ [cytoplasm] + phosphate [cytoplasm]
   Genes: HGNC_51

224. Resistance-Nodulation-Cell Division (RND) TCDB:2.A.60.1.5
   mono(glucosyluronic acid)bilirubin(2-) [extracellular space] + glutathionate(1-) [cytoplasm] + hydrogencarbonate [cytoplasm] <=> mono(glucosyluronic acid)bilirubin(2-) [cytoplasm] + glutathionate(1-) [extracellular space] + hydrogencarbonate [extracellular space]
   Genes: HGNC_10959

225. Organic anion transporter 5 Utilized transport
   mono(glucosyluronic acid)bilirubin(2-) [extracellular space] <=> mono(glucosyluronic acid)bilirubin(2-) [cytoplasm]
   Genes: HGNC_18057

226. Resistance-Nodulation-Cell Division (RND) TCDB:2.A.60.1.14
   Cholate c [extracellular space] + glutathionate(1-) [cytoplasm] + hydrogencarbonate [cytoplasm] <=> Cholate c [cytoplasm] + glutathionate(1-) [extracellular space] + hydrogencarbonate [extracellular space]
   Genes: HGNC_10956

227. cholate transport via bicarbonate countertransport
   Cholate c [extracellular space] + hydrogencarbonate [cytoplasm] <=> Cholate c [cytoplasm] + hydrogencarbonate [extracellular space]
   Genes: HGNC_10956 or HGNC_10959

228. ABC bile acid transporter
   ATP(4-) [cytoplasm] + Cholate c [cytoplasm] + H2O [cytoplasm] => ADP(3-) [cytoplasm] + Cholate c [extracellular space] + H+ [cytoplasm] + phosphate [cytoplasm]
   Genes: HGNC_42 or HGNC_54

229. cholate transport via sodium cotransport
   Cholate c [extracellular space] + 2 sodium(1+) [extracellular space] => Cholate c [cytoplasm] + 2 sodium(1+) [cytoplasm]
   Genes: HGNC_10905 or HGNC_10906

230. 4-aminobutyrate reversible transport in via sodium symport (1:2)
   gamma-aminobutyric acid [extracellular space] + 2 sodium(1+) [extracellular space] <=> gamma-aminobutyric acid [cytoplasm] + 2 sodium(1+) [cytoplasm]
   Genes: HGNC_11042 or HGNC_11044 or HGNC_11045 or HGNC_11046